One subsystem of Path2Models BMID000000140209, a genome-scale metabolic model of Frankia sp. (strain EuI1c): 89 reactions and 166 genes.
The model assigns no subsystems; reactions are grouped by the KEGG pathway of their KEGG reaction, so a group may be only a fragment of its pathway. Arrows are two-way because the pipeline did not curate directions.

1. ATP:pyruvate 2-O-phosphotransferase, EC 2.7.1.40
   pyruvate + ATP <=> H(+) + ADP + phosphoenolpyruvate  (intracellular)
   Genes: FraEuI1c_4833 or FraEuI1c_1956 or MetaCyc_GHN6_4869_MONOMER

2. GTP:pyruvate 2-O-phosphotransferase, EC 2.7.1.40
   H(+) + pyruvate + GTP <=> H(+) + GDP(2-) + phosphoenolpyruvate  (intracellular)
   Genes: FraEuI1c_4833 or FraEuI1c_1956

3. 2'-Deoxyguanosine 5'-diphosphate:oxidized-thioredoxin 2'-oxidoreductase, EC 1.17.4.1
   thioredoxin + GDP(2-) <=> thioredoxin disulfide + H2O + dGDP  (intracellular)
   Genes: FraEuI1c_1153 or MetaCyc_GHN6_451_MONOMER

4. ATP:dGMP phosphotransferase, EC 2.7.4.12, 2.7.4.8
   dGDP + ADP <=> ATP + dGMP(2-)  (intracellular)
   Genes: FraEuI1c_1685

5. 2'-Deoxyguanosine 5'-triphosphate diphosphohydrolase, EC 3.5.4.25, 3.6.1.-, 3.6.1.19, 3.6.1.23, 3.6.1.55, 3.6.1.56
   H2O + dGTP(3-) <=> H(+) + diphosphate(3-) + dGMP(2-)  (intracellular)
   Genes: FraEuI1c_0650 or FraEuI1c_1619 or FraEuI1c_5804

6. 5-phosphoribosylamine:diphosphate phospho-alpha-D-ribosyltransferase (glutamate-amidating), EC 2.4.2.14
   H2O + L-glutamine zwitterion + 5-phosphoribosyl diphosphate <=> diphosphate(3-) + 5-phosphonato-D-ribosylaminium(1-) + L-glutamate  (intracellular)
   Genes: FraEuI1c_7084 or MetaCyc_GHN6_7140_MONOMER

7. Xanthosine-5'-phosphate:L-glutamine amido-ligase (AMP-forming), EC 6.3.4.1, 6.3.5.2
   H2O + 5'-xanthylate(2-) + ATP + L-glutamine zwitterion <=> 2 H(+) + diphosphate(3-) + GMP(3-) + AMP + L-glutamate  (intracellular)
   Genes: FraEuI1c_6178 or MetaCyc_GHN6_251_MONOMER or MetaCyc_GHN6_5111_MONOMER or MetaCyc_GHN6_5199_MONOMER or MetaCyc_GHN6_6220_MONOMER or MetaCyc_GHN6_6935_MONOMER

8. 5'-Phosphoribosylformylglycinamide:L-glutamine amido-ligase (ADP-forming), EC 6.3.5.3
   H2O + ATP + L-glutamine zwitterion + N(2)-formyl-N(1)-(5-phospho-D-ribosyl)glycinamide(2-) <=> H(+) + 2-(Formamido)-N1-(5-prime-phosphoribosyl)acetamidine + ADP + L-glutamate + phosphate  (intracellular)
   Genes: FraEuI1c_5580 or MetaCyc_GHN6_5619_MONOMER

9. 2-(Formamido)-N1-(5-phosphoribosyl)acetamidine cyclo-ligase (ADP-forming), EC 6.3.3.1
   H(+) + ATP + 2-(Formamido)-N1-(5-prime-phosphoribosyl)acetamidine <=> H(+) + 5-amino-1-(5-phosphonato-D-ribosyl)imidazol-3-ium + ADP + phosphate  (intracellular)
   Genes: FraEuI1c_7083 or MetaCyc_GHN6_6962_MONOMER or MetaCyc_GHN6_7139_MONOMER

10. 1-(5-phospho-D-ribosyl)-5-amino-4-imidazolecarboxylate carboxy-lyase, EC 4.1.1.21
   2 H(+) + 5-amino-1-(5-phosphonato-D-ribosyl)imidazole-4-carboxylate <=> CO(2) + 5-amino-1-(5-phosphonato-D-ribosyl)imidazol-3-ium  (intracellular)
   Genes: MetaCyc_GHN6_200_MONOMER

11. 5-amino-1-(5-phospho-D-ribosyl)imidazole:carbon-dioxide ligase (ADP-forming), EC 6.3.4.18
   2 H(+) + 5-carboxylatoamino-1-(5-O-phosphonato-D-ribosyl)imidazole(3-) + ADP + phosphate <=> ATP + 5-amino-1-(5-phosphonato-D-ribosyl)imidazol-3-ium + bicarbonate  (intracellular)

12. Urea amidohydrolase, EC 3.5.1.5
   2 H(+) + urea + H2O <=> CO(2) + 2 NH4(+)  (intracellular)
   Genes: FraEuI1c_5898 or FraEuI1c_5899 or FraEuI1c_5900 or MetaCyc_GHN6_5939_MONOMER or MetaCyc_GHN6_5940_MONOMER or MetaCyc_GHN6_5941_MONOMER

13. ATP:carbamate phosphotransferase, EC 2.7.2.2
   2 H(+) + carbamoyl phosphate(2-) + ADP <=> CO(2) + NH4(+) + ATP  (intracellular)

14. 2-oxo-4-hydroxy-4-carboxy-5-ureidoimidazoline decarboxylase, EC 4.1.1.-, 4.1.1.n1
   H(+) + 5-hydroxy-2-oxo-4-ureido-2,5-dihydro-1H-imidazole-5-carboxylate <=> CO(2) + Allantoin  (intracellular)

15. Allantoin amidohydrolase, EC 3.5.2.5
   H2O + Allantoin <=> H(+) + allantoate  (intracellular)
   Genes: FraEuI1c_5887 or MetaCyc_GHN6_5928_MONOMER

16. Allantoate amidinohydrolase, EC 3.5.3.4
   H2O + allantoate <=> urea + (-)-ureidoglycolate  (intracellular)
   Genes: MetaCyc_GHN6_5927_MONOMER

17. Deoxyadenosine aminohydrolase, EC 3.5.4.17, 3.5.4.4
   H(+) + H2O + 2'-deoxyadenosine <=> NH4(+) + 2'-deoxyinosine  (intracellular)
   Genes: FraEuI1c_0057 or FraEuI1c_1616 or FraEuI1c_2183 or FraEuI1c_5093 or FraEuI1c_5875 or FraEuI1c_6139 or FraEuI1c_6375 or MetaCyc_GHN6_1637_MONOMER or MetaCyc_GHN6_59_MONOMER or MetaCyc_GHN6_2209_MONOMER or MetaCyc_GHN6_5130_MONOMER or MetaCyc_GHN6_5916_MONOMER or MetaCyc_GHN6_6181_MONOMER or MetaCyc_GHN6_6421_MONOMER

18. Deoxyinosine:orthophosphate ribosyltransferase, EC 2.4.2.1, 2.4.2.4
   hypoxanthine + 2-deoxy-alpha-D-ribose 1-phosphate(2-) <=> phosphate + 2'-deoxyinosine  (intracellular)
   Genes: FraEuI1c_6131

19. Adenosine aminohydrolase, EC 3.5.4.4
   H(+) + H2O + adenosine <=> NH4(+) + inosine  (intracellular)
   Genes: FraEuI1c_0057 or FraEuI1c_1616 or FraEuI1c_2183 or FraEuI1c_5093 or FraEuI1c_5875 or FraEuI1c_6139 or FraEuI1c_6375 or MetaCyc_GHN6_1637_MONOMER or MetaCyc_GHN6_59_MONOMER or MetaCyc_GHN6_2209_MONOMER or MetaCyc_GHN6_5130_MONOMER or MetaCyc_GHN6_5916_MONOMER or MetaCyc_GHN6_6181_MONOMER or MetaCyc_GHN6_6421_MONOMER

20. inosine:phosphate alpha-D-ribosyltransferase, EC 2.4.2.1, 2.4.2.15, 2.4.2.44
   hypoxanthine + alpha-D-ribose 1-phosphate(2-) <=> inosine + phosphate  (intracellular)
   Genes: FraEuI1c_6131

21. Adenine aminohydrolase, EC 3.5.4.2
   H(+) + adenine + H2O <=> NH4(+) + hypoxanthine  (intracellular)
   Genes: FraEuI1c_5092 or FraEuI1c_5788 or FraEuI1c_5893 or MetaCyc_GHN6_5129_MONOMER or MetaCyc_GHN6_5828_MONOMER or MetaCyc_GHN6_5934_MONOMER

22. IMP:diphosphate phospho-D-ribosyltransferase, EC 2.4.2.8
   hypoxanthine + 5-phosphoribosyl diphosphate <=> diphosphate(3-) + IMP(2-)  (intracellular)
   Genes: FraEuI1c_0307 or MetaCyc_GHN6_312_MONOMER

23. IMP:L-aspartate ligase (GDP-forming), EC 6.3.4.4
   H(+) + IMP(2-) + L-aspartate(1-) + GTP <=> 2 H(+) + GDP(2-) + N(6)-(1,2-dicarboxylatoethyl)-AMP(4-) + phosphate  (intracellular)
   Genes: FraEuI1c_0200 or FraEuI1c_7010 or MetaCyc_GHN6_203_MONOMER or MetaCyc_GHN6_7063_MONOMER

24. N6-(1,2-dicarboxyethyl)AMP AMP-lyase (fumarate-forming), EC 4.3.2.2
   AMP + fumarate(2-) <=> N(6)-(1,2-dicarboxylatoethyl)-AMP(4-)  (intracellular)
   Genes: FraEuI1c_0196 or MetaCyc_GHN6_199_MONOMER

25. ATP:GMP phosphotransferase, EC 2.7.4.8
   H(+) + GMP(3-) + ATP <=> GDP(2-) + ADP  (intracellular)
   Genes: FraEuI1c_1685 or MetaCyc_GHN6_1706_MONOMER

26. polyribonucleotide:phosphate guanylyltransferase, EC 2.7.7.8
   A 3'-phosphopolynucleotide + phosphate <=> GDP(2-) + A 3'-phosphopolynucleotide  (intracellular)
   Genes: FraEuI1c_1109

27. polyribonucleotide:phosphate adenylyltransferase, EC 2.7.7.8
   A 3'-phosphopolynucleotide + phosphate <=> A 3'-phosphopolynucleotide + ADP  (intracellular)
   Genes: FraEuI1c_1109

28. ATP:polynucleotide adenylyltransferase, EC 2.7.7.19, 2.7.7.48, 2.7.7.6
   ATP + A 3'-phosphopolynucleotide <=> diphosphate(3-) + A 3'-phosphopolynucleotide  (intracellular)
   Genes: FraEuI1c_1686 or FraEuI1c_6199 or FraEuI1c_6234 or FraEuI1c_6235

29. GTP:RNA guanylyltransferase (DNA-directed), EC 2.7.7.48, 2.7.7.6
   A 3'-phosphopolynucleotide + GTP <=> diphosphate(3-) + A 3'-phosphopolynucleotide  (intracellular)
   Genes: FraEuI1c_1686 or FraEuI1c_6199 or FraEuI1c_6234 or FraEuI1c_6235

30. Deoxyadenosine 5'-triphosphate:DNA deoxynucleotidyltransferase (DNA-directed), EC 2.7.7.7
   diphosphate(3-) + DNA <=> dATP + DNA  (intracellular)
   Genes: FraEuI1c_0002 or FraEuI1c_0316 or FraEuI1c_1353 or FraEuI1c_1800 or FraEuI1c_2074 or FraEuI1c_2192 or FraEuI1c_2448 or FraEuI1c_4916 or FraEuI1c_6865

31. ATP:dADP phosphotransferase, EC 2.7.4.6
   ATP + dADP <=> dATP + ADP  (intracellular)
   Genes: FraEuI1c_1956 or FraEuI1c_4833 or MetaCyc_GHN6_1982_MONOMER

32. dATP:pyruvate 2-O-phosphotransferase, EC 2.7.1.40
   pyruvate + dATP <=> H(+) + dADP + phosphoenolpyruvate  (intracellular)
   Genes: FraEuI1c_4833 or FraEuI1c_1956

33. 2'-Deoxyadenosine 5'-diphosphate:oxidized-thioredoxin 2'-oxidoreductase, EC 1.17.4.1
   thioredoxin + ADP <=> thioredoxin disulfide + H2O + dADP  (intracellular)
   Genes: FraEuI1c_1153 or MetaCyc_GHN6_1172_MONOMER

34. ATP:dAMP phosphotransferase, EC 2.7.4.11, 2.7.4.3
   dADP + ADP <=> ATP + dAMP  (intracellular)
   Genes: FraEuI1c_0684 or FraEuI1c_4965 or FraEuI1c_6206

35. dGTP:pyruvate 2-O-phosphotransferase, EC 2.7.1.40
   pyruvate + dGTP(3-) <=> H(+) + dGDP + phosphoenolpyruvate  (intracellular)
   Genes: FraEuI1c_4833 or FraEuI1c_1956

36. ATP:dGDP phosphotransferase, EC 2.7.4.6
   H(+) + ATP + dGDP <=> dGTP(3-) + ADP  (intracellular)
   Genes: FraEuI1c_1956 or FraEuI1c_4833 or MetaCyc_GHN6_1982_MONOMER

37. Deoxyguanosine 5'-triphosphate:DNA deoxynucleotidyltransferase (DNA-directed), EC 2.7.7.7
   diphosphate(3-) + DNA <=> dGTP(3-) + DNA  (intracellular)
   Genes: FraEuI1c_0002 or FraEuI1c_0316 or FraEuI1c_1353 or FraEuI1c_1800 or FraEuI1c_2074 or FraEuI1c_2192 or FraEuI1c_2448 or FraEuI1c_4916 or FraEuI1c_6865

38. dGTP triphosphohydrolase, EC 3.1.5.1
   H2O + dGTP(3-) <=> H(+) + triphosphate(4-) + 2'-deoxyguanosine  (intracellular)
   Genes: FraEuI1c_2221 or MetaCyc_GHN6_2247_MONOMER

39. Deoxyguanosine:orthophosphate ribosyltransferase, EC 2.4.2.1, 2.4.2.4
   guanine + 2-deoxy-alpha-D-ribose 1-phosphate(2-) <=> 2'-deoxyguanosine + phosphate  (intracellular)
   Genes: FraEuI1c_6131

40. AMP:diphosphate phospho-D-ribosyltransferase, EC 2.4.2.7, 2.4.2.8
   adenine + 5-phosphoribosyl diphosphate <=> diphosphate(3-) + AMP  (intracellular)
   Genes: FraEuI1c_2334 or FraEuI1c_3779 or MetaCyc_GHN6_2364_MONOMER

41. Xanthosine-5'-phosphate:ammonia ligase (AMP-forming), EC 6.3.4.1, 6.3.5.2
   2 H(+) + diphosphate(3-) + GMP(3-) + AMP <=> NH4(+) + 5'-xanthylate(2-) + ATP  (intracellular)
   Genes: FraEuI1c_6178 or MetaCyc_GHN6_6220_MONOMER

42. AMP aminohydrolase, EC 3.5.4.17, 3.5.4.6
   H(+) + AMP + H2O <=> IMP(2-) + NH4(+)  (intracellular)
   Genes: MetaCyc_GHN6_1637_MONOMER

43. IMP:NAD+ oxidoreductase, EC 1.1.1.205
   H(+) + NADH(2-) + 5'-xanthylate(2-) <=> IMP(2-) + H2O + NAD(+)  (intracellular)
   Genes: FraEuI1c_6169 or FraEuI1c_6170 or MetaCyc_GHN6_6212_MONOMER or MetaCyc_GHN6_6211_MONOMER

44. Inosine 5'-triphosphate pyrophosphohydrolase, EC 3.6.1.-, 3.6.1.19, 3.6.1.8
   H2O + ITP(3-) <=> H(+) + diphosphate(3-) + IMP(2-)  (intracellular)
   Genes: FraEuI1c_0650 or FraEuI1c_1619 or FraEuI1c_5804

45. IMP 1,2-hydrolase (decyclizing), EC 2.1.2.3, 3.5.4.10
   IMP(2-) + H2O <=> 5-formamido-1-(5-phospho-D-ribosyl)imidazole-4-carboxamide(2-)  (intracellular)
   Genes: FraEuI1c_3679 or FraEuI1c_6155 or MetaCyc_GHN6_6197_MONOMER

46. 10-Formyltetrahydrofolate:5'-phosphoribosyl-5-amino-4-imidazolecarboxamide formyltransferase, EC 2.1.2.3
   10-formyltetrahydrofolate(2-) + 5-amino-1-(5-phospho-D-ribosyl)imidazole-4-carboxamide(2-) <=> 5-formamido-1-(5-phospho-D-ribosyl)imidazole-4-carboxamide(2-) + (6S)-5,6,7,8-tetrahydrofolate  (intracellular)
   Genes: FraEuI1c_3679 or FraEuI1c_6155 or FraEuI1c_3954 or FraEuI1c_6156 or MetaCyc_GHN6_3712_MONOMER or MetaCyc_GHN6_6197_MONOMER

47. 5-formaminoimidazole-4-carboxamide-1-beta-D-ribofuranosyl 5'-monophosphate synthetase, EC 6.3.4.-
   ATP + 5-amino-1-(5-phospho-D-ribosyl)imidazole-4-carboxamide(2-) + formate <=> 5-formamido-1-(5-phospho-D-ribosyl)imidazole-4-carboxamide(2-) + ADP + phosphate  (intracellular)
   Genes: FraEuI1c_3679 or FraEuI1c_6155

48. 10-Formyltetrahydrofolate:5'-phosphoribosylglycinamide formyltransferase, EC 2.1.2.2
   H(+) + N(2)-formyl-N(1)-(5-phospho-D-ribosyl)glycinamide(2-) + (6S)-5,6,7,8-tetrahydrofolate <=> 10-formyltetrahydrofolate(2-) + N(1)-(5-phospho-D-ribosyl)glycinamide(1-)  (intracellular)
   Genes: FraEuI1c_3954 or FraEuI1c_6156 or FraEuI1c_3679 or FraEuI1c_6155 or MetaCyc_GHN6_3987_MONOMER or MetaCyc_GHN6_6198_MONOMER

49. 5-Phospho-D-ribosylamine:glycine ligase (ADP-forming), EC 6.3.4.13
   H(+) + N(1)-(5-phospho-D-ribosyl)glycinamide(1-) + ADP + phosphate <=> glycine + ATP + 5-phosphonato-D-ribosylaminium(1-)  (intracellular)
   Genes: FraEuI1c_0198 or MetaCyc_GHN6_201_MONOMER

50. 5'-Inosinate phosphoribohydrolase, EC 3.2.2.12
   hypoxanthine + D-ribose 5-phosphate <=> IMP(2-) + H2O  (intracellular)
   Genes: FraEuI1c_0307

51. XMP:pyrophosphate phosphoribosyltransferase, EC 2.4.2.22, 2.4.2.8
   9H-xanthine + 5-phosphoribosyl diphosphate <=> diphosphate(3-) + 5'-xanthylate(2-)  (intracellular)
   Genes: FraEuI1c_0307

52. GMP:diphosphate 5-phospho-alpha-D-ribosyltransferase, EC 2.4.2.22, 2.4.2.7, 2.4.2.8
   guanine + 5-phosphoribosyl diphosphate <=> diphosphate(3-) + GMP(3-)  (intracellular)
   Genes: FraEuI1c_0307 or FraEuI1c_2334 or FraEuI1c_3779 or MetaCyc_GHN6_312_MONOMER

53. GTP diphosphohydrolase (diphosphate-forming), EC 3.5.4.25, 3.6.1.19, 3.6.1.55, 3.6.1.8, 3.6.1.9
   H2O + GTP <=> H(+) + diphosphate(3-) + GMP(3-)  (intracellular)
   Genes: FraEuI1c_0650 or FraEuI1c_1619 or FraEuI1c_5804

54. P1,P4-bis(5'-guanosyl)-tetraphosphate guanylylhydrolase, EC 3.6.1.17
   2 H(+) + GMP(3-) + GTP <=> P(1),P(4)-bis(5'-guanosyl) tetraphosphate(4-) + H2O  (intracellular)
   Genes: MetaCyc_GHN6_590_MONOMER or MetaCyc_GHN6_5978_MONOMER

55. ATP:sulfate adenylyltransferase, EC 2.7.7.4
   H(+) + ATP + sulfate <=> diphosphate(3-) + adenosine 5'-phosphosulfate  (intracellular)
   Genes: FraEuI1c_2298 or FraEuI1c_2825 or FraEuI1c_3310 or FraEuI1c_4396 or FraEuI1c_4397 or FraEuI1c_5542 or FraEuI1c_5543 or MetaCyc_GHN6_2324_MONOMER or MetaCyc_GHN6_2855_MONOMER or MetaCyc_GHN6_4430_MONOMER or MetaCyc_GHN6_5581_MONOMER or MetaCyc_GHN6_3343_MONOMER or MetaCyc_GHN6_6271_MONOMER

56. ATP:adenylylsulfate 3'-phosphotransferase, EC 2.7.1.25
   H(+) + 3'-phosphoadenosine-5'-phosphosulfate + ADP <=> adenosine 5'-phosphosulfate + ATP  (intracellular)
   Genes: FraEuI1c_2825 or FraEuI1c_4396 or FraEuI1c_5543 or FraEuI1c_2297 or FraEuI1c_3322 or FraEuI1c_4395 or MetaCyc_GHN6_1914_MONOMER or MetaCyc_GHN6_2856_MONOMER or MetaCyc_GHN6_3342_MONOMER or MetaCyc_GHN6_4429_MONOMER or MetaCyc_GHN6_5582_MONOMER

57. XTP pyrophosphohydrolase, EC 3.6.1.-, 3.6.1.19
   H(+) + diphosphate(3-) + 5'-xanthylate(2-) <=> XTP(3-) + H2O  (intracellular)
   Genes: FraEuI1c_0650 or FraEuI1c_1619 or FraEuI1c_5804

58. 2'-Deoxyinosine-5'-triphosphate pyrophosphohydrolase, EC 3.6.1.-, 3.6.1.19
   dITP + H2O <=> H(+) + diphosphate(3-) + dIMP  (intracellular)
   Genes: FraEuI1c_0650 or FraEuI1c_1619 or FraEuI1c_5804

59. 1-(5'-Phosphoribosyl)-5-amino-4-imidazolecarboxamide:pyrophosphate phosphoribosyltransferase, EC 2.4.2.7
   5-phosphoribosyl diphosphate + 5-amino-4-imidazolecarboxyamide <=> diphosphate(3-) + 5-amino-1-(5-phospho-D-ribosyl)imidazole-4-carboxamide(2-)  (intracellular)
   Genes: FraEuI1c_2334 or FraEuI1c_3779

60. 1-(5'-Phosphoribosyl)-5-amino-4-(N-succinocarboxamide)-imidazole AMP-lyase, EC 4.3.2.2
   (2S)-2-[5-amino-1-(5-O-phosphonato-beta-D-ribosyl)imidazole-4-carboxamido]succinate <=> 5-amino-1-(5-phospho-D-ribosyl)imidazole-4-carboxamide(2-) + fumarate(2-)  (intracellular)
   Genes: FraEuI1c_0196 or MetaCyc_GHN6_199_MONOMER

61. GTP diphosphate-lyase (cyclizing; 3',5'-cyclic-GMP-forming), EC 4.6.1.1, 4.6.1.2
   diphosphate(3-) + 3',5'-cyclic GMP(1-) <=> GTP  (intracellular)
   Genes: MetaCyc_GHN6_344_MONOMER or MetaCyc_GHN6_6786_MONOMER or MetaCyc_GHN6_7186_MONOMER

62. ATP diphosphate-lyase (cyclizing; 3',5'-cyclic-AMP-forming), EC 4.6.1.1
   ATP <=> diphosphate(3-) + 3',5'-cyclic AMP(1-)  (intracellular)
   Genes: MetaCyc_GHN6_344_MONOMER or MetaCyc_GHN6_6786_MONOMER or MetaCyc_GHN6_7186_MONOMER

63. guanosine-3',5'-bis(diphosphate) 3'-diphosphohydrolase, EC 3.1.7.2
   H(+) + guanosine 3',5'-bis(diphosphate) + H2O <=> diphosphate(3-) + GDP(2-)  (intracellular)
   Genes: MetaCyc_GHN6_2366_MONOMER

64. ATP:GDP phosphotransferase, EC 2.7.4.6, 2.7.4.8
   H(+) + GTP + ADP <=> ATP + GDP(2-)  (intracellular)
   Genes: FraEuI1c_1956 or FraEuI1c_4833 or MetaCyc_GHN6_1982_MONOMER

65. GTP phosphohydrolase, EC 3.6.1.15, 3.6.1.3, 3.6.1.5, 3.6.5.-, 3.6.5.1, 3.6.5.2, 3.6.5.3, 3.6.5.4, 3.6.5.5, 3.6.5.6, 3.6.5.n1
   H(+) + H2O + GTP <=> H(+) + GDP(2-) + phosphate  (intracellular)
   Genes: MetaCyc_GHN6_803_MONOMER or MetaCyc_GHN6_2965_MONOMER

66. Xanthosine 5'-phosphate phosphohydrolase, EC 3.1.3.5
   H2O + 5'-xanthylate(2-) <=> xanthosine + phosphate  (intracellular)

67. Xanthosine:orthophosphate ribosyltransferase, EC 2.4.2.-, 2.4.2.1
   9H-xanthine + alpha-D-ribose 1-phosphate(2-) <=> xanthosine + phosphate  (intracellular)
   Genes: FraEuI1c_6131

68. urate,NADH:oxygen oxidoreductase (5-hydroxyisourate forming), EC 1.14.13.113
   H(+) + NADH(2-) + dioxygen + 7,9-dihydro-1H-purine-2,6,8(3H)-trione <=> 5-hydroxyisouric acid + H2O + NAD(+)  (intracellular)
   Genes: FraEuI1c_4801

69. Urate:oxygen oxidoreductase, EC 1.7.3.3
   H2O + dioxygen + 7,9-dihydro-1H-purine-2,6,8(3H)-trione <=> 5-hydroxyisouric acid + hydrogen peroxide  (intracellular)
   Genes: FraEuI1c_4801

70. 5-hydroxyisourate amidohydrolase, EC 3.5.2.17
   H(+) + 5-hydroxy-2-oxo-4-ureido-2,5-dihydro-1H-imidazole-5-carboxylate <=> 5-hydroxyisouric acid + H2O  (intracellular)
   Genes: FraEuI1c_5884 or MetaCyc_GHN6_5925_MONOMER

71. hypoxanthine:NAD+ oxidoreductase, EC 1.1.1.204, 1.17.1.4
   H2O + hypoxanthine + NAD(+) <=> H(+) + NADH(2-) + 9H-xanthine  (intracellular)
   Genes: MetaCyc_GHN6_5929_MONOMER

72. ATP:D-ribose-5-phosphate diphosphotransferase, EC 2.7.6.1
   H(+) + AMP + 5-phosphoribosyl diphosphate <=> ATP + D-ribose 5-phosphate  (intracellular)
   Genes: FraEuI1c_0618 or FraEuI1c_3061 or MetaCyc_GHN6_627_MONOMER or MetaCyc_GHN6_3093_MONOMER

73. D-Ribose 1,5-phosphomutase, EC 5.4.2.2, 5.4.2.7
   alpha-D-ribose 1-phosphate(2-) <=> D-ribose 5-phosphate  (intracellular)
   Genes: FraEuI1c_1982

74. ADP-ribose ribophosphohydrolase, EC 3.6.1.-, 3.6.1.13, 3.6.1.21, 3.6.1.53
   H2O + ADP-D-ribose <=> 2 H(+) + AMP + D-ribose 5-phosphate  (intracellular)
   Genes: FraEuI1c_1732

75. 1-(5-Phosphoribosyl)-5-amino-4-carboxyimidazole:L-aspartate ligase (ADP-forming), EC 6.3.2.6
   H(+) + (2S)-2-[5-amino-1-(5-O-phosphonato-beta-D-ribosyl)imidazole-4-carboxamido]succinate + ADP + phosphate <=> ATP + L-aspartate(1-) + 5-amino-1-(5-phosphonato-D-ribosyl)imidazole-4-carboxylate  (intracellular)
   Genes: FraEuI1c_0190 or MetaCyc_GHN6_193_MONOMER

76. 5-carboxyamino-1-(5-phospho-D-ribosyl)imidazole carboxymutase, EC 5.4.99.18
   5-amino-1-(5-phosphonato-D-ribosyl)imidazole-4-carboxylate <=> 5-carboxylatoamino-1-(5-O-phosphonato-D-ribosyl)imidazole(3-)  (intracellular)
   Genes: FraEuI1c_0197 or MetaCyc_GHN6_200_MONOMER

77. ATP:ADP phosphatransferase, EC 2.4.2.12, 2.7.4.6, 3.6.4.10
   ATP + ADP <=> ATP + ADP  (intracellular)
   Genes: FraEuI1c_1956 or FraEuI1c_4833

78. ATP:AMP phosphotransferase, EC 2.7.4.3
   AMP + ATP <=> 2 ADP  (intracellular)
   Genes: FraEuI1c_0684 or FraEuI1c_4965 or FraEuI1c_6206 or MetaCyc_GHN6_695_MONOMER or MetaCyc_GHN6_5002_MONOMER or MetaCyc_GHN6_6248_MONOMER

79. ATP:adenosine 5'-phosphotransferase, EC 2.7.1.20, 2.7.1.74
   H(+) + AMP + ADP <=> adenosine + ATP  (intracellular)
   Genes: FraEuI1c_1784

80. Adenosine:phosphate alpha-D-ribosyltransferase, EC 2.4.2.1, 2.4.2.28
   adenosine + phosphate <=> adenine + alpha-D-ribose 1-phosphate(2-)  (intracellular)
   Genes: FraEuI1c_6131

81. Deoxyadenosine:orthophosphate ribosyltransferase, EC 2.4.2.1, 2.4.2.4
   adenine + 2-deoxy-alpha-D-ribose 1-phosphate(2-) <=> 2'-deoxyadenosine + phosphate  (intracellular)
   Genes: FraEuI1c_6131

82. Adenosine ribohydrolase, EC 3.2.2.1, 3.2.2.7, 3.2.2.8
   H2O + adenosine <=> adenine + beta-D-ribose  (intracellular)
   Genes: FraEuI1c_6131

83. guanosine:phosphate alpha-D-ribosyltransferase, EC 2.4.2.1, 2.4.2.15
   guanine + alpha-D-ribose 1-phosphate(2-) <=> guanosine + phosphate  (intracellular)
   Genes: FraEuI1c_6131

84. Adenosine 5'-monophosphate phosphohydrolase, EC 3.1.3.1, 3.1.3.2, 3.1.3.31, 3.1.3.5, 3.1.3.6, 3.6.1.11, 3.6.1.5, 3.6.1.9
   adenosine + phosphate <=> AMP + H2O  (intracellular)
   Genes: FraEuI1c_1784

85. ATP:IDP phosphotransferase, EC 2.7.4.6
   H(+) + ATP + IDP <=> ITP(3-) + ADP  (intracellular)
   Genes: FraEuI1c_1956

86. guanosine 3'-diphosphate 5'-triphosphate 5'-phosphohydrolase, EC 3.6.1.11, 3.6.1.40
   2 H(+) + guanosine 3',5'-bis(diphosphate) + phosphate <=> H(+) + guanosine 3'-diphosphate 5'-triphosphate + H2O  (intracellular)
   Genes: FraEuI1c_0655 or FraEuI1c_6322

87. ATP:GTP 3'-diphosphotransferase, EC 2.7.6.5
   H(+) + AMP + guanosine 3'-diphosphate 5'-triphosphate <=> ATP + GTP  (intracellular)
   Genes: FraEuI1c_2335 or FraEuI1c_2336 or MetaCyc_GHN6_2365_MONOMER or MetaCyc_GHN6_2366_MONOMER

88. ATP:dIDP phosphotransferase, EC 2.7.4.6
   dIDP + ATP <=> dITP + ADP  (intracellular)
   Genes: FraEuI1c_1956

89. ATP phosphohydrolase, EC 3.6.3.6
   H2O + ATP <=> H(+) + ADP + phosphate  (intracellular)
   Genes: MetaCyc_GHN6_311_MONOMER or MetaCyc_GHN6_2472_MONOMER or MetaCyc_GHN6_380_MONOMER or MetaCyc_GHN6_513_MONOMER or MetaCyc_GHN6_2148_MONOMER or MetaCyc_GHN6_2374_MONOMER or MetaCyc_GHN6_2394_MONOMER or MetaCyc_GHN6_2956_MONOMER or MetaCyc_GHN6_3927_MONOMER or MetaCyc_GHN6_6092_MONOMER or MetaCyc_GHN6_6842_MONOMER or MetaCyc_GHN6_6847_MONOMER or MetaCyc_GHN6_1224_MONOMER or MetaCyc_GHN6_6207_MONOMER or MetaCyc_GHN6_839_MONOMER

Genes: FraEuI1c_4833, FraEuI1c_1956, MetaCyc_GHN6_4869_MONOMER, FraEuI1c_0618, FraEuI1c_3061, MetaCyc_GHN6_627_MONOMER, MetaCyc_GHN6_3093_MONOMER, FraEuI1c_1982, FraEuI1c_1153, MetaCyc_GHN6_451_MONOMER, FraEuI1c_7084, MetaCyc_GHN6_7140_MONOMER, FraEuI1c_0198, MetaCyc_GHN6_201_MONOMER, FraEuI1c_3954, FraEuI1c_6156, FraEuI1c_3679, FraEuI1c_6155, MetaCyc_GHN6_3987_MONOMER, MetaCyc_GHN6_6198_MONOMER, FraEuI1c_7083, MetaCyc_GHN6_6962_MONOMER, MetaCyc_GHN6_7139_MONOMER, MetaCyc_GHN6_3712_MONOMER, MetaCyc_GHN6_6197_MONOMER, FraEuI1c_0196, MetaCyc_GHN6_199_MONOMER, FraEuI1c_0190, MetaCyc_GHN6_193_MONOMER, FraEuI1c_1109, FraEuI1c_1686, FraEuI1c_6199, FraEuI1c_6234, FraEuI1c_6235, FraEuI1c_0002, FraEuI1c_0316, FraEuI1c_1353, FraEuI1c_1800, FraEuI1c_2074, FraEuI1c_2192, FraEuI1c_2448, FraEuI1c_4916, FraEuI1c_6865, MetaCyc_GHN6_1982_MONOMER, MetaCyc_GHN6_1172_MONOMER, FraEuI1c_0684, FraEuI1c_4965, FraEuI1c_6206, MetaCyc_GHN6_695_MONOMER, MetaCyc_GHN6_5002_MONOMER, MetaCyc_GHN6_6248_MONOMER, FraEuI1c_0200, FraEuI1c_7010, MetaCyc_GHN6_203_MONOMER, MetaCyc_GHN6_7063_MONOMER, FraEuI1c_1784, FraEuI1c_2334, FraEuI1c_3779, MetaCyc_GHN6_2364_MONOMER, FraEuI1c_0057, FraEuI1c_1616, FraEuI1c_2183, FraEuI1c_5093, FraEuI1c_5875, FraEuI1c_6139, FraEuI1c_6375, MetaCyc_GHN6_1637_MONOMER, MetaCyc_GHN6_59_MONOMER, MetaCyc_GHN6_2209_MONOMER, MetaCyc_GHN6_5130_MONOMER, MetaCyc_GHN6_5916_MONOMER, MetaCyc_GHN6_6181_MONOMER, MetaCyc_GHN6_6421_MONOMER, FraEuI1c_6131, FraEuI1c_5092, FraEuI1c_5788, FraEuI1c_5893, MetaCyc_GHN6_5129_MONOMER, MetaCyc_GHN6_5828_MONOMER, MetaCyc_GHN6_5934_MONOMER, FraEuI1c_6169, FraEuI1c_6170, MetaCyc_GHN6_6212_MONOMER, MetaCyc_GHN6_6211_MONOMER, FraEuI1c_6178, MetaCyc_GHN6_6220_MONOMER, MetaCyc_GHN6_251_MONOMER, MetaCyc_GHN6_5111_MONOMER, MetaCyc_GHN6_5199_MONOMER, MetaCyc_GHN6_6935_MONOMER, FraEuI1c_0307, MetaCyc_GHN6_312_MONOMER, FraEuI1c_1685, MetaCyc_GHN6_1706_MONOMER, FraEuI1c_5887, MetaCyc_GHN6_5928_MONOMER, FraEuI1c_4801, FraEuI1c_5898, FraEuI1c_5899, FraEuI1c_5900, MetaCyc_GHN6_5939_MONOMER, MetaCyc_GHN6_5940_MONOMER, MetaCyc_GHN6_5941_MONOMER, FraEuI1c_5884, MetaCyc_GHN6_5925_MONOMER, FraEuI1c_0655, FraEuI1c_6322, FraEuI1c_2335, FraEuI1c_2336, MetaCyc_GHN6_2365_MONOMER, MetaCyc_GHN6_2366_MONOMER, FraEuI1c_2298, FraEuI1c_2825, FraEuI1c_3310, FraEuI1c_4396, FraEuI1c_4397, FraEuI1c_5542, FraEuI1c_5543, MetaCyc_GHN6_2324_MONOMER, MetaCyc_GHN6_2855_MONOMER, MetaCyc_GHN6_4430_MONOMER, MetaCyc_GHN6_5581_MONOMER, MetaCyc_GHN6_3343_MONOMER, MetaCyc_GHN6_6271_MONOMER, FraEuI1c_2297, FraEuI1c_3322, FraEuI1c_4395, MetaCyc_GHN6_1914_MONOMER, MetaCyc_GHN6_2856_MONOMER, MetaCyc_GHN6_3342_MONOMER, MetaCyc_GHN6_4429_MONOMER, MetaCyc_GHN6_5582_MONOMER, FraEuI1c_5580, MetaCyc_GHN6_5619_MONOMER, FraEuI1c_0650, FraEuI1c_1619, FraEuI1c_5804, FraEuI1c_2221, MetaCyc_GHN6_2247_MONOMER, FraEuI1c_1732, FraEuI1c_0197, MetaCyc_GHN6_200_MONOMER, MetaCyc_GHN6_344_MONOMER, MetaCyc_GHN6_6786_MONOMER, MetaCyc_GHN6_7186_MONOMER, MetaCyc_GHN6_311_MONOMER, MetaCyc_GHN6_2472_MONOMER, MetaCyc_GHN6_380_MONOMER, MetaCyc_GHN6_513_MONOMER, MetaCyc_GHN6_2148_MONOMER, MetaCyc_GHN6_2374_MONOMER, MetaCyc_GHN6_2394_MONOMER, MetaCyc_GHN6_2956_MONOMER, MetaCyc_GHN6_3927_MONOMER, MetaCyc_GHN6_6092_MONOMER, MetaCyc_GHN6_6842_MONOMER, MetaCyc_GHN6_6847_MONOMER, MetaCyc_GHN6_1224_MONOMER, MetaCyc_GHN6_6207_MONOMER, MetaCyc_GHN6_839_MONOMER, MetaCyc_GHN6_5929_MONOMER, MetaCyc_GHN6_590_MONOMER, MetaCyc_GHN6_5978_MONOMER, MetaCyc_GHN6_803_MONOMER, MetaCyc_GHN6_2965_MONOMER, MetaCyc_GHN6_5927_MONOMER

Subsystem: Purine metabolism